One subsystem of Path2Models BMID000000141062, a genome-scale metabolic model of Klebsiella pneumoniae subsp. pneumoniae (strain HS11286): 19 reactions and 20 genes.
The model assigns no subsystems; reactions are grouped by the KEGG pathway of their KEGG reaction, so a group may be only a fragment of its pathway. Arrows are two-way because the pipeline did not curate directions.

reaction | equation | compartment | EC | gene rule | PMID
D-glucose-6-phosphate:NADP+ 1-oxidoreductase | H(+) + 6-O-phosphono-D-glucono-1,5-lactone + NADPH ⇌ NADP(+) + beta-D-glucose 6-phosphate(2-) | intracellular | 1.1.1.49 | KPHS_33870 | -
6-phospho-D-gluconate:NADP+ 2-oxidoreductase (decarboxylating) | CO(2) + D-ribulose 5-phosphate(2-) + NADPH ⇌ 6-phosphonatooxy-D-gluconate + NADP(+) | intracellular | 1.1.1.-, 1.1.1.44 | KPHS_35590 | -
Isocitrate:NADP+ oxidoreductase (decarboxylating) | CO(2) + 2-oxoglutarate + NADPH ⇌ NADP(+) + isocitrate(3-) | intracellular | 1.1.1.42 | KPHS_20210 | -
glutathione:NADP+ oxidoreductase | H(+) + glutathione disulfide(2-) + NADPH ⇌ NADP(+) + 2 glutathione | intracellular | 1.6.4.2, 1.8.1.7 | KPHS_50210 | -
glutathione:hydrogen-peroxide oxidoreductase | hydrogen peroxide + 2 glutathione ⇌ glutathione disulfide(2-) + 2 H2O | intracellular | 1.11.1.9 | KPHS_20730 or KPHS_31600 | -
gamma-L-glutamyl-L-cysteine:glycine ligase (ADP-forming) | H(+) + glutathione + ADP + phosphate ⇌ glycine + ATP + L-gamma-glutamyl-L-cysteinate(1-) | intracellular | 6.3.2.3 | KPHS_44490 | -
L-glutamate:L-cysteine gamma-ligase (ADP-forming) | H(+) + L-gamma-glutamyl-L-cysteinate(1-) + ADP + phosphate ⇌ ATP + L-cysteine zwitterion + L-glutamate | intracellular | 6.3.2.2 | KPHS_40940 | -
L-cysteinylglycine dipeptidase | H2O + L-cysteinylglycine ⇌ glycine + L-cysteine zwitterion | intracellular | 3.4.11.1, 3.4.11.2, 3.4.11.23, 3.4.13.-, 3.4.13.18, 3.4.13.3 | KPHS_18480 or KPHS_05180 or KPHS_39260 or KPHS_09750 | -
R04951 | H2O + R-S-Cysteinylglycine ⇌ S-alkyl-L-cysteine + glycine | intracellular | 3.4.11.1, 3.4.11.2, 3.4.11.23, 3.4.13.- | KPHS_18480 or KPHS_05180 or KPHS_39260 or KPHS_09750 | -
(5-Glutamyl)-peptide:amino-acid 5-glutamyltransferase | H2O + R-S-Glutathione ⇌ H(+) + R-S-Cysteinylglycine + L-glutamate | intracellular | 2.3.2.2 | KPHS_27170 or KPHS_49600 | -
glutathione gamma-glutamylaminopeptidase | H2O + glutathione ⇌ L-cysteinylglycine + L-glutamate | intracellular | 2.3.2.2, 3.4.11.4, 3.4.19.13 | KPHS_27170 or KPHS_49600 | -
glutathione:L-amino-acid 5-glutamyltransferase | H(+) + an L-amino acid + glutathione ⇌ 5-L-glutamyl amino acid + L-cysteinylglycine | intracellular | 2.3.2.2 | KPHS_27170 or KPHS_49600 | -
RX:glutathione R-transferase | hexyl group + R-S-Glutathione ⇌ glutathione + RX | intracellular | 2.5.1.18 | KPHS_03040 or KPHS_29520 or KPHS_50220 | -
gamma-L-glutamyl-L-cysteinyl-glycine:spermidine ligase (ADP-forming) | H(+) + glutathionylspermidinium(2+) + ADP + phosphate ⇌ spermidine(3+) + ATP + glutathione | intracellular | 6.3.1.8, 6.3.1.9 | KPHS_45430 | -
gamma-L-glutamyl-L-cysteinyl-glycine:spermidine amidase | spermidine(3+) + glutathione ⇌ glutathionylspermidinium(2+) + H2O | intracellular | 3.5.1.-, 3.5.1.78 | KPHS_45430 | -
S-adenosylmethioninamine:putrescine 3-aminopropyltransferase | H(+) + spermidine(3+) + 5'-S-methyl-5'-thioadenosine ⇌ putrescine + S-adenosylmethioninaminium | intracellular | 2.5.1.16 | KPHS_08480 | -
S-adenosylmethioninamine:spermidine 3-aminopropyltransferase | H(+) + 5'-S-methyl-5'-thioadenosine + spermine(4+) ⇌ spermidine(3+) + S-adenosylmethioninaminium | intracellular | 2.5.1.16, 2.5.1.22 | KPHS_08480 | -
S-adenosylmethioninamine:cadaverine 3-aminopropyltransferase | H(+) + 5'-S-methyl-5'-thioadenosine + aminopropylcadaverine ⇌ S-adenosylmethioninaminium + cadaverine | intracellular | 2.5.1.16 | KPHS_08480 | -
L-ornithine carboxy-lyase (putrescine-forming) | H(+) + L-ornithinium(1+) ⇌ putrescine + CO(2) | intracellular | 4.1.1.17 | KPHS_44680 | -

Subsystem: Glutathione metabolism